# Two-component system - Klebsiella michiganensis M1
KEGG pathway kom02020
Organism: Klebsiella michiganensis M1 (Prokaryotes > Bacteria > Enterobacteria > Klebsiella)
Derived from the reference map by orthology, which does not show that the pathway is active here.
Class: Environmental Information Processing > Signal transduction

Two-component signal transduction systems enable bacteria to sense, respond, and adapt to changes in their environment or in their intracellular state. Each two-component system consists of a sensor protein-histidine kinase (HK) and a response regulator (RR). In the prototypical two-component pathway, the sensor HK phosphorylates its own conserved His residue in response to a signal(s) in the environment. Subsequently, the phosphoryl group of HK is transferred onto a specific Asp residue on the RR. The activated RR can then effect changes in cellular physiology, often by regulating gene expression. Two-component pathways thus often enable cells to sense and respond to stimuli by inducing changes in transcription.

Interactions and regulation (reference wiring, genes placed by orthology)
Key: -> activation, -| inhibition, => induced expression, =| repressed expression, --- binding, -+- dissociation, ..> indirect effect, -/- lost interaction, ... state change.
Orthophosphate is linked to phoR (relation type not given)
phoR -> HR38_11210 [phoB] (phosphorylation)
HR38_11210 [phoB] => HR38_11140 [ALP]
Nitrate/Nitrite is linked to HR38_21400 [narX] (relation type not given)
HR38_21400 [narX] -> HR38_21405 [narL] (phosphorylation)
HR38_21405 [narL] =| HR38_07470 [frdA]; HR38_07465 [frdB]; HR38_07460 [frdC]; HR38_07455 [frdD]
HR38_21405 [narL] => narZ; narH; HR38_21380 [narJ]/HR38_18315 [narJ]; narI; HR38_18355 [fdnG]/HR38_18360 [fdnG]; HR38_18365 [fdnH]; HR38_18370 [fdnI]
Magnesium cation is linked to HR38_16050 [phoQ] (relation type not given)
HR38_16050 [phoQ] -> HR38_23350 [phoP]/HR38_16055 [phoP] (phosphorylation)
HR38_23350 [phoP]/HR38_16055 [phoP] => HR38_16360 [phoN]
Polymyxin B is linked to HR38_16050 [phoQ] (relation type not given)
Potassium cation is linked to envZ (relation type not given)
envZ -> ompR (phosphorylation)
ompR => HR38_24235 [ompC]; HR38_22530 [ompF]/HR38_14625 [ompF]
D-Glucose 6-phosphate is linked to HR38_11025 [uhpC]/HR38_04905 [uhpC]/HR38_12770 [uhpC] (relation type not given)
HR38_11025 [uhpC]/HR38_04905 [uhpC]/HR38_12770 [uhpC] -> HR38_04910 [uhpB]
HR38_04910 [uhpB] -> HR38_04915 [uhpA] (phosphorylation)
HR38_04915 [uhpA] => uhpT
L-Fucose is linked to HR38_11030 [fusK] (relation type not given)
HR38_11030 [fusK] -> HR38_11035 [fusR] (phosphorylation)
HR38_20185 [rstB] -> HR38_20165 [rstA] (phosphorylation)
cpxA -> HR38_05785 [cpxR] (phosphorylation)
HR38_05785 [cpxR] => HR38_10140 [degP]; HR38_01960 [mzrA]
HR38_01960 [mzrA] -> envZ
HR38_09125 [creC] -> HR38_09120 [creB] (phosphorylation)
D-Glucose is linked to the complex of HR38_24250 [rcsC] + rcsF (relation type not given)
the complex of HR38_24250 [rcsC] + rcsF -> HR38_24240 [rcsD] (phosphorylation)
HR38_24240 [rcsD] -> the complex of rcsA + HR38_24245 [rcsB] (phosphorylation)
HR38_22435 [sdiA]/HR38_23400 [sdiA] -> sirA
HR38_26625 [csrA] => HR38_27290 [barA]
HR38_27290 [barA] -> sirA (phosphorylation)
Fe3+ is linked to HR38_13755 [basS] (relation type not given)
HR38_13755 [basS] -> HR38_13760 [basR] (phosphorylation)
HR38_13760 [basR] => HR38_03555 [arnB]
Copper is linked to HR38_00575 [cusS]/HR38_28305 [cusS]/HR38_28385 [cusS] (relation type not given)
HR38_00575 [cusS]/HR38_28305 [cusS]/HR38_28385 [cusS] -> HR38_00570 [cusR]/HR38_28310 [cusR]/HR38_28380 [cusR] (phosphorylation)
HR38_00570 [cusR]/HR38_28310 [cusR]/HR38_28380 [cusR] => HR38_28315 [cusC]; HR38_19505 [cusF]/HR38_28320 [cusF]; HR38_19495 [cusB]/HR38_28325 [cusB]; HR38_19490 [cusA]/HR38_28330 [cusA]
HR38_23460 [baeS] -> HR38_23465 [baeR] (phosphorylation)
HR38_23465 [baeR] => HR38_23455 [mdtD]; HR38_25210 [acrD]
HR38_23465 [baeR] =| HR38_23440 [mdtA]; HR38_23445 [mdtB]; HR38_23450 [mdtC]
HR38_26285 [evgS] -> HR38_26290 [evgA] (phosphorylation)
L-Noradrenaline/L-Adrenaline -> HR38_01530 [qseC]
HR38_01530 [qseC] -> HR38_01525 [qseB] (phosphorylation)
Potassium cation -> HR38_13260 [kdpD]
HR38_13260 [kdpD] -> HR38_13255 [kdpE] (phosphorylation)
HR38_13255 [kdpE] => HR38_13275 [kdpA]; HR38_13270 [kdpB]; HR38_13265 [kdpC]; HR38_13280 [kdpF]
Ubiquinone/Menaquinone/2-Demethylmenaquinone -| HR38_02405 [arcB]
HR38_02405 [arcB] -> HR38_09135 [arcA] (phosphorylation)
HR38_24360 [tctE] -> HR38_24365 [tctD] (phosphorylation)
HR38_24365 [tctD] => HR38_24380 [tctA]; HR38_24375 [tctB]; HR38_24370 [tctC]
HR38_10165 [glnD] -> HR38_25595 [glnB]
HR38_25595 [glnB] -> glnL
glnL -> glnG (phosphorylation)
glnG => glnA
Zinc cation/Lead is linked to HR38_06665 [zraS] (relation type not given)
HR38_06665 [zraS] -> HR38_06670 [zraR] (phosphorylation)
HR38_06670 [zraR] => zraP
Nitrogen is linked to glnL (relation type not given)
HR38_18910 [pgtC] -> HR38_18905 [pgtB]
HR38_18905 [pgtB] -> HR38_18900 [pgtA] (phosphorylation)
HR38_18900 [pgtA] => HR38_18915 [pgtP]
L-Noradrenaline/L-Adrenaline is linked to HR38_01530 [qseC] (relation type not given)
HR38_01530 [qseC] -> HR38_25610 [glrK] (indirect effect)
HR38_25610 [glrK] -> the complex of HR38_25600 [glrR] + HR38_02370 [rpoN] (phosphorylation)
Citrate is linked to HR38_09330 [dpiB]/HR38_09455 [dpiB] (relation type not given)
HR38_09330 [dpiB]/HR38_09455 [dpiB] -> dpiA (phosphorylation)
dpiA => HR38_09355 [citC]/HR38_15085 [citC]; HR38_09360 [citD]/HR38_15090 [citD]; HR38_09365 [citE]/HR38_15095 [citE]; HR38_09370 [citF]/HR38_15100 [citF]; HR38_09465 [citX]/HR38_15105 [citX]; HR38_09375 [citG]/HR38_15110 [citG]
Fumarate is linked to HR38_20005 [dcuS] (relation type not given)
HR38_20005 [dcuS] -> HR38_22195 [dcuR]/HR38_20010 [dcuR] (phosphorylation)
HR38_22195 [dcuR]/HR38_20010 [dcuR] => HR38_06570 [dcuB]
Tetrathionate is linked to HR38_19060 [ttrS] (relation type not given)
HR38_19060 [ttrS] -> HR38_19055 [ttrR] (phosphorylation)
HR38_19055 [ttrR] => HR38_19075 [ttrA]; HR38_19065 [ttrB]; HR38_19070 [ttrC]

Genes
phoR (HR38_11215): phosphate regulon sensor protein [K07636; EC 2.7.13.3]
HR38_11210: transcriptional regulator PhoB [K07657]
HR38_11140: alkaline phosphatase [K01077; EC 3.1.3.1]
HR38_05165: phosphate ABC transporter substrate-binding protein [K02040]
HR38_16050: sensor protein PhoQ [K07637; EC 2.7.13.3]
HR38_23350: chemotaxis protein CheY [K07660]
HR38_16055: transcriptional regulator [K07660]
HR38_16360: acid phosphatase [K09474; EC 3.1.3.2]
envZ (HR38_03765): osmolarity sensor protein [K07638; EC 2.7.13.3]
ompR (HR38_03760): osmolarity response regulator [K07659]
HR38_24235: membrane protein [K09475]
HR38_22530: membrane protein [K09476]
HR38_14625: membrane protein [K09476]
cpxA (HR38_05780): two-component sensor protein [K07640; EC 2.7.13.3]
HR38_05785: transcriptional regulator [K07662]
HR38_01960: EnvZ/OmpR regulon moderator [K25864]
HR38_20185: sensor protein RstB [K07639; EC 2.7.13.3]
HR38_20165: transcriptional regulator [K07661]
HR38_10140: serine endoprotease [K04771; EC 3.4.21.107]
HR38_09125: histidine kinase [K07641; EC 2.7.13.3]
HR38_09120: transcriptional regulator [K07663]
HR38_23460: histidine kinase [K07642; EC 2.7.13.3]
HR38_23465: transcriptional regulator [K07664]
HR38_23440: multidrug transporter [K07799]
HR38_23445: multidrug transporter [K07788]
HR38_23450: multidrug transporter [K07789]
HR38_23455: transporter [K18326]
HR38_25210: multidrug transporter [K18324]
HR38_13755: sensor protein BasS/PmrB [K07643; EC 2.7.13.3]
HR38_13760: transcriptional regulator [K07771]
HR38_03555: UDP-4-amino-4-deoxy-L-arabinose-oxoglutarate aminotransferase [K07806; EC 2.6.1.87]
HR38_00575: histidine kinase [K07644; EC 2.7.13.3]
HR38_28305: histidine kinase [K07644; EC 2.7.13.3]
HR38_28385: histidine kinase [K07644; EC 2.7.13.3]
HR38_00570: transcriptional regulator [K07665]
HR38_28310: transcriptional regulator [K07665]
HR38_28380: transcriptional regulatory protein PcoR [K07665]
HR38_28315: membrane protein [K07796]
HR38_19505: copper-binding protein [K07810]
HR38_28320: copper ABC transporter substrate-binding protein [K07810]
HR38_19495: cobalt transporter [K07798]
HR38_28325: copper resistance protein [K07798]
HR38_19490: cation transporter [K07787]
HR38_28330: cation transporter [K07787]
HR38_01530: sensor protein QseC [K07645; EC 2.7.13.3]
HR38_01525: transcriptional regulator [K07666]
HR38_13260: sensor protein KdpD [K07646; EC 2.7.13.3]
HR38_13255: transcriptional regulator [K07667]
HR38_13275: potassium-transporting ATPase subunit A [K01546]
HR38_13270: potassium-transporting ATPase subunit B [K01547; EC 7.2.2.6]
HR38_13265: potassium-transporting ATPase subunit C [K01548]
HR38_13280: ATPase [K01545]
HR38_02405: aerobic respiration control sensor protein ArcB [K07648; EC 2.7.13.3]
HR38_09135: TorR family transcriptional regulator [K07773]
HR38_24360: histidine kinase [K07649; EC 2.7.13.3]
HR38_24365: transcriptional regulator [K07774]
HR38_24380: tripartite tricarboxylate transporter TctA [K07793]
HR38_24375: membrane protein [K07794]
HR38_24370: tricarboxylic transport membrane protein [K07795]
dnaA (HR38_05075): chromosomal replication initiation protein [K02313]
HR38_16555: outer membrane receptor protein [K19611]
HR38_12635: outer membrane receptor protein [K19611]
HR38_07035: outer membrane receptor protein [K19611]
HR38_09330: histidine kinase [K07700; EC 2.7.13.3]
HR38_09455: histidine kinase [K07700; EC 2.7.13.3]
dpiA (HR38_09325): two-component response regulator DpiA [K07702]
dpiA (HR38_09450): two-component response regulator DpiA [K07702]
HR38_09355: [citrate [pro-3S]-lyase] ligase [K01910; EC 6.2.1.22]
HR38_15085: citrate (pro-3S)-lyase [K01910; EC 6.2.1.22]
HR38_09360: citrate lyase subunit gamma [K01646]
HR38_15090: citrate lyase subunit gamma [K01646]
HR38_09365: citrate lyase subunit beta [K01644; EC 4.1.3.34]
HR38_15095: citrate lyase subunit beta [K01644; EC 4.1.3.34]
HR38_09370: citrate lyase subunit alpha [K01643; EC 2.8.3.10]
HR38_15100: citrate lyase subunit alpha [K01643; EC 2.8.3.10]
HR38_09465: apo-citrate lyase phosphoribosyl-dephospho-CoA transferase [K05964; EC 2.7.7.61]
HR38_15105: acid phosphatase [K05964; EC 2.7.7.61]
HR38_09375: 2-(5'-triphosphoribosyl)-3'-dephospho CoA synthase [K05966; EC 2.4.2.52]
HR38_15110: 2-(5'-triphosphoribosyl)-3'-dephospho CoA synthase [K05966; EC 2.4.2.52]
HR38_20005: histidine kinase [K07701; EC 2.7.13.3]
HR38_22195: transcriptional regulator [K07703]
HR38_20010: transcriptional regulator [K07703]
HR38_06570: C4-dicarboxylate transporter [K07792]
HR38_18445: NAD-dependent malic enzyme [K00027; EC 1.1.1.38]
HR38_22180: malate permease [K11616]
HR38_21400: nitrate/nitrite sensor protein NarX [K07673; EC 2.7.13.3]
HR38_21405: transcriptional regulator NarL [K07684]
narZ (HR38_21390): nitrate reductase [K00370; EC 1.7.5.1, 1.7.99.-]
narH (HR38_21385): nitrate reductase [K00371; EC 1.7.5.1, 1.7.99.-]
narH (HR38_18320): nitrate reductase [K00371; EC 1.7.5.1, 1.7.99.-]
narI (HR38_21375): nitrate reductase [K00374; EC 1.7.5.1, 1.7.99.-]
narI (HR38_18310): nitrate reductase [K00374; EC 1.7.5.1, 1.7.99.-]
HR38_21380: nitrate reductase [K00373]
HR38_18315: nitrate reductase [K00373]
HR38_18355: sulfate ABC transporter substrate-binding protein [K08348; EC 1.17.5.3]
HR38_18360: formate dehydrogenase [K08348; EC 1.17.5.3]
HR38_18365: formate dehydrogenase [K08349]
HR38_18370: formate dehydrogenase [K08350]
HR38_07470: fumarate reductase [K00244; EC 1.3.5.1]
HR38_07465: fumarate reductase [K00245; EC 1.3.5.1]
HR38_07460: fumarate reductase [K00246]
HR38_07455: fumarate reductase [K00247]
HR38_11025: MFS transporter [K07783]
HR38_04905: regulatory protein UhpC [K07783]
HR38_12770: membrane protein [K07783]
HR38_04910: histidine kinase [K07675; EC 2.7.13.3]
HR38_04915: transcriptional regulator [K07686]
uhpT (HR38_04900): sugar phosphate antiporter [K07784]
HR38_11030: histidine kinase [K20263; EC 2.7.13.3]
HR38_11035: transcriptional regulator [K20264]
rcsF (HR38_10320): membrane protein [K06080]
HR38_24250: histidine kinase [K07677; EC 2.7.13.3]
HR38_24240: hypothetical protein [K07676; EC 2.7.13.3]
rcsA (HR38_22475): capsule biosynthesis protein CapA [K07781]
HR38_24245: transcriptional regulator [K07687]
HR38_27290: histidine kinase [K07678; EC 2.7.13.3]
sirA (HR38_22425): response regulator [K07689]
HR38_22435: LuxR family transcriptional regulator [K07782]
HR38_23400: LuxR family transcriptional regulator [K07782]
HR38_26625: carbon storage regulator [K03563]
HR38_26285: histidine kinase [K07679; EC 2.7.13.3]
HR38_26290: transcriptional regulator [K07690]
HR38_22085: spore coat protein [K27078]
HR38_22105: spore coat protein U [K27078]
HR38_22090: spore coat protein U [K27078]
HR38_24450: long polar fimbrial chaperone LpfB [K07346]
HR38_05625: fimbrial chaperone protein FimC [K07346]
HR38_22095: fimbrial chaperone protein [K07346]
HR38_22830: molecular chaperone FimC [K07346]
HR38_07110: fimbrial assembly protein [K07346]
HR38_07410: fimbrial protein [K07346]
HR38_20635: fimbrial assembly protein [K07347]
HR38_26265: fimbrial protein [K07347]
HR38_26425: export and assembly usher protein of type 1 fimbriae [K07347]
HR38_05630: hypothetical protein [K07347]
HR38_07405: fimbrial assembly protein [K07347]
HR38_09920: fimbrial assembly protein [K07347]
HR38_00310: fimbrial protein [K07347]
HR38_07115: membrane protein [K07347]
HR38_21100: fimbrial assembly protein [K07347]
HR38_22100: fimbrial assembly protein [K07347]
HR38_22835: fimbrial protein [K07347]
HR38_24445: fimbrial assembly protein [K07347]
HR38_10165: protein-PII uridylyltransferase [K00990; EC 2.7.7.59]
HR38_25595: nitrogen regulatory protein P-II 1 [K04751]
glnL (HR38_05395): nitrogen regulation protein NR(II) [K07708; EC 2.7.13.3]
glnG (HR38_05390): nitrogen regulation protein NR(I) [K07712]
glnA (HR38_05400): glutamine synthetase [K01915; EC 6.3.1.2]
HR38_23085: ATPase AAA [K02584]
HR38_06665: sensor protein ZraS [K07709; EC 2.7.13.3]
HR38_06670: transcriptional regulator [K07713]
zraP (HR38_06655): zinc resistance protein [K07803]
HR38_00255: acetyl-CoA acetyltransferase [K00626; EC 2.3.1.9]
HR38_00485: acetyl-CoA acetyltransferase [K00626; EC 2.3.1.9]
HR38_18910: ABC transporter substrate-binding protein [K08478]
HR38_18905: histidine kinase [K08475; EC 2.7.13.3]
HR38_18900: transcriptional regulator [K08476]
HR38_18915: phosphoglycerate transporter [K11382]
HR38_03850: C4-dicarboxylate transporter [K11103]
HR38_02370: RNA polymerase factor sigma-54 [K03092]
HR38_25610: histidine kinase [K07711; EC 2.7.13.3]
HR38_25600: response regulator GlrR [K07715]
HR38_19060: histidine kinase [K13040; EC 2.7.13.3]
HR38_19055: tetrathionate response regulatory protein TtrR [K13041]
HR38_19075: tetrathionate reductase subunit A [K08357]
HR38_19065: tetrathionate reductase subunit B [K08358]
HR38_19070: tetrathionate reductase subunit C [K08359]
artP (HR38_13025): arginine transporter ATP-binding subunit [K10004; EC 7.4.2.1]
HR38_13030: amino acid ABC transporter permease [K10002]
HR38_13035: amino acid ABC transporter permease [K10003]
HR38_13040: amino acid transporter [K10001]
HR38_06070: CarD family transcriptional regulator [K10914]
HR38_03085: Crp/Fnr family transcriptional regulator [K10914]
HR38_19555: glutaminase [K01425; EC 3.5.1.2]
HR38_13420: glutaminase [K01425; EC 3.5.1.2]
HR38_20505: cytochrome D ubiquinol oxidase subunit I [K00425; EC 7.1.1.7]
HR38_13465: cytochrome d terminal oxidase subunit 1 [K00425; EC 7.1.1.7]
HR38_18045: cytochrome D ubiquinol oxidase subunit I [K00425; EC 7.1.1.7]
HR38_20510: ubiquinol oxidase subunit II [K00426; EC 7.1.1.7]
HR38_13470: cytochrome d ubiquinol oxidase subunit 2 [K00426; EC 7.1.1.7]
HR38_18040: ubiquinol oxidase subunit II [K00426; EC 7.1.1.7]
HR38_01570: membrane protein [K12340]
HR38_23280: polysaccharide export protein Wza [K01991]
HR38_23275: protein tyrosine phosphatase [K25307; EC 3.1.3.48]
HR38_23270: tyrosine protein kinase [K16692; EC 2.7.10.3]
HR38_06140: UDP-N-acetylglucosamine 2-epimerase [K01791; EC 5.1.3.14]
wecC (HR38_06145): UDP-N-acetyl-D-mannosamine dehydrogenase [K02472; EC 1.1.1.336]
HR38_13680: acyl-CoA thioesterase [K01051; EC 3.1.1.11]
HR38_18110: acyl-CoA thioesterase [K01051; EC 3.1.1.11]
HR38_16155: RNA polymerase sigma factor FecI [K23514]
HR38_16150: iron dicitrate transport regulator FecR [K07165]
